iECO103_1326 (pascalaldo/bigg_models_data): Exchange and demand reactions
Organism: an organism or community that the file does not name
219 reactions.

Boundary reactions, cytosol, leaves the system: p-Cresol; Aminoacetaldehyde; (2R,4S)-2-methyl-2,3,3,4-tetrahydroxytetrahydrofuran; Oxamate.

Boundary reactions, extracellular space, leaves the system: (R)-Propane-1,2-diol; (S)-Propane-1,2-diol; 1,4-alpha-D-glucan; 2',3'-Cyclic AMP; 2',3'-Cyclic CMP; 2',3'-Cyclic GMP; 2',3'-Cyclic UMP; 2,3-diaminopropionate; meso-2,6-Diaminoheptanedioate; 3,4-Dihydroxyphenylacetaldehyde; 3'-AMP; 3'-cmp; 3'-GMP; 3-hydroxycinnamic acid; 3-Hydroxypropanoate; 3-(3-hydroxy-phenyl)propionate; 3'-UMP; 5-Dehydro-D-gluconate; 5-Methylthio-D-ribose; L-alanine-D-glutamate; L-alanine-D-glutamate-meso-2,6-diaminoheptanedioate; L-alanine-D-glutamate-meso-2,6-diaminoheptanedioate-D-alanine; L-alanine-L-glutamate; N-Acetyl-D-galactosamine 1-phosphate; N-Acetyl-D-glucosamine 1-phosphate; N-Acetylmuramate; 4-Amino-4-deoxy-L-arabinose modified core oligosaccharide lipid A; O-Acetyl-L-serine; silver; Agmatine; beta-Alanine; D-Alanine; L-Alanine; D-Allose; N-Acetyl-D-glucosamine(anhydrous)N-Acetylmuramic acid; L-Arabinose; aerobactin minus Fe3; Aerobactin; L-Arginine; L-Ascorbate; L-Asparagine; L-Aspartate; Chloramphenicol; core oligosaccharide lipid A; core oligosaccharide lipid A diphosphate; coprogen; coprogen unloaded (no Fe(III)); D-Carnitine; Cu+; Hydrogen cyanide; D-Cysteine; L-Cysteine; Deoxyadenosine; dAMP; Decanoate (n-C10:0); dCMP; dGMP; Dihydroxyacetone; dIMP; doxorubicin; dUMP; (enterobacterial common antigen)x4 core oligosaccharide lipid A; phosphoethanolamine KDO(2)-lipid (A); Enterochelin; D-Fructose 6-phosphate; Fe(III)dicitrate; ferric 2,3-dihydroxybenzoylserine; Fe(III)hydroxamate; Fe(III)hydoxamate, unloaded; Ferrichrome minus Fe(III); Fe-enterobactin; ferroxamine; ferroxamine minus Fe(3); fructoselysine; L-Fucose; fusidic acid; D-Glucose 1-phosphate; sn-Glycero-3-phosphocholine; sn-Glycero-3-phosphoethanolamine; Glycerophosphoglycerol; sn-Glycero-3-phospho-1-inositol; Glycerophosphoserine; beta D-Galactose; alpha-D-Galactose 1-phosphate; D-Galactarate; D-Galactonate; L-Galactonate; D-Glucosamine 6-phosphate; GDP; D-Glucuronate 1-phosphate; L-Glutamine; L-Glutamate; D-Glyceraldehyde; (R)-Glycerate; Glycerol 2-phosphate; GMP; hepta-acylated core oligosaccharide lipid A (E. coli); hepta-acylated KDO(2)-lipid (A); Hexadecenoate (n-C16:1); L-Histidine; L-Homoserine; Hexanoate (n-C6:0); L-Idonate; L-Isoleucine; IMP; KDO(2)-lipid IV(A); D-Lactate; L-Lactate; L-Leucine; KDO(2)-lipid (A); cold adapted KDO(2)-lipid (A); Lipoate; L-Lysine; L-Lyxose; D-Malate; L-Malate; Maltopentaose; Maltotetraose; 2(alpha-D-Mannosyl)-D-glycerate; D-Methionine; L-Methionine; L-methionine-R-sulfoxide; L-Methionine Sulfoxide; minocycline; myo-Inositol hexakisphosphate; S-Methyl-L-methionine; novobiocin; (O16 antigen)x4 core oligosaccharide lipid A; Superoxide anion; octanoate (n-C8:0); Phenylacetaldehyde; L-Phenylalanine; (R)-Pantothenate; L-Proline; L-Prolinylglycine; psicoselysine; O-Phospho-L-serine; Quinate; alpha-D-Ribose 5-phosphate; rifampin; D-Ribose; D-Sorbitol; D-Serine; L-Serine; sulfur dioxide; D-tartrate; L-tartrate; Thiocyanate; L-Threonine; L-Threonine O-3-phosphate.

Boundary reactions, extracellular space, leaves the system: L-Tryptophan; tetradecenoate (n-C14:1); tetracycline; L-Tyrosine; Phosphotyrosine; UDP-N-acetyl-D-glucosamine; UDP-N-acetyl-D-galactosamine; UDPglucose; UDPgalactose; UDP-D-glucuronate; UMP; L-Valine; Xanthosine 5'-phosphate; D-Xylose; L-Xylulose; Ferrioxamine-B-fe; Ferrioxamine-B; tricarballylate; Trithionate; 4-Hydroxy-L-threonine; Ferrioxamine-E-fe; Ferrioxamine-E; 2-3-dihydroxybenzoylserine trimer; Salmochelin-S4; Salmochelin-S2-Fe-III; L-Cystine; 2-3-dihydroxybenzoylserine trimer-Fe-III; Salmochelin-S4-Fe-III; D-Glycerate-2-phosphate; Formamide; Membrane LPS mixture; Salmochelin-SX; 2-Aminoethylphosphonate; Isocitrate; Phosphoenolpyruvate; O-antigen-x20-core-oligosaccharide-lipid-A; residual-atoms-of-reaction-DMBZIDSYN; Undecaprenyl diphosphate galactose-rhamnose-mannose-abequose-acetyl; Salmochelin-S2; N-Ribosylnicotinamide; Aminoimidazole-riboside; 1-deoxy-D-xylulose; 3-Phospho-D-glycerate; Ferrioxamine-G-fe; Undecaprenyl diphosphate galactose-rhamnose-mannose-abequose; D-Tagatose; L-gulonate; Ferrioxamine-G; Ribitol; D-Arabitol; Iron; KO-KDO-LIPID A; 3 Hydroxyphenylacetic acid; 4 Hydroxyphenylacetic acid; 3 Nitrotyramine; 6 Aminopenicillanic acid; Penicillin G; O6 antigen x4 core oligosaccharide lipid A; D-Arabinose; 4-Hydroxyphenylacetate.

Boundary reactions, extracellular space, both ways: D-Glucose; selenite; tungstate.

Boundary reactions, extracellular space, closed by default: Chitobiose.

Boundary reactions, periplasm, leaves the system: 2 3 2'3' Tetrakis beta hydroxymyristoyl D glucosaminyl 1 6 beta D glucosamine 1 4' bisphosphate.